Tetracycline biosynthesis in Aspergillus oryzae (strain ATCC 42149 / RIB 40)
Subsystem of Path2Models BMID000000141108, a genome-scale metabolic model of Aspergillus oryzae (strain ATCC 42149 / RIB 40). It holds 1 reaction and 1 gene.
The model assigns no subsystems; reactions are grouped by the KEGG pathway of their KEGG reaction, so a group may be only a fragment of its pathway. Arrows are two-way because the pipeline did not curate directions.

- H(+) + malonyl-CoA(5-) + ADP + phosphate <-> acetyl-CoA(4-) + ATP + bicarbonate in the intracellular. Acetyl-CoA:carbon-dioxide ligase (ADP-forming) (EC 6.4.1.2), encoded by AOR_1_1872054.